One subsystem of KBase model GCF_001685435.2, a genome-scale metabolic model of Salimicrobium jeotgali: 9 reactions and 7 genes.
The model file names no subsystems; reactions are grouped by the subsystem or pathway that their identifiers have in BiGG, VMH, KEGG or MetaCyc, so a group may be only a fragment of its pathway.

- H2O + Acetyl-CoA + 3-Methyl-2-oxobutanoate => CoA + H+ + 2-Isopropylmalate in the cytosol. acetyl-CoA:3-methyl-2-oxobutanoate C-acetyltransferase (thioester-hydrolysing, carboxymethyl-forming) (EC 2.3.3.13, 4.1.3.12), encoded by AAV35_RS08080.
- 2-Isopropylmalate <=> H2O + 2-Isopropylmaleate in the cytosol. 2-Isopropylmalate hydro-lyase (EC 4.2.1.33), encoded by AAV35_RS08065 or AAV35_RS08070 or (AAV35_RS08070 and AAV35_RS08065).
- 3-Isopropylmalate <=> H2O + 2-Isopropylmaleate in the cytosol. 3-Isopropylmalate hydro-lyase (EC 4.2.1.33), encoded by AAV35_RS08065 or AAV35_RS08070 or (AAV35_RS08070 and AAV35_RS08065).
- 2-Aceto-2-hydroxybutanoate <=> (R)-3-Hydroxy-3-methyl-2-oxopentanoate in the cytosol. (S)-2-Aceto-2-hydroxybutanoate:NADP+ oxidoreductase (isomerizing) (EC 1.1.1.86, 5.4.99.3), encoded by AAV35_RS08085.
- NADP + 2,3-Dihydroxy-3-methylvalerate <=> NADPH + H+ + (R)-3-Hydroxy-3-methyl-2-oxopentanoate in the cytosol. (R)-2,3-Dihydroxy-3-methylpentanoate:NADP+ oxidoreductase (isomerizing) (EC 1.1.1.86), encoded by AAV35_RS08085.
- NAD + 3-Isopropylmalate <=> NADH + H+ + 2-isopropyl-3-oxosuccinate in the cytosol. 3-Isopropylmalate:NAD+ oxidoreductase (EC 1.1.1.85), encoded by AAV35_RS08075.
- H2O + NAD + L-Isoleucine <=> NADH + NH3 + H+ + 3MOP in the cytosol. L-Isoleucine:NAD+ oxidoreductase(deaminating) (EC 1.4.1.9), encoded by AAV35_RS05870.
- 2,3-Dihydroxy-3-methylvalerate => H2O + 3MOP in the cytosol. (R)-2,3-Dihydroxy-3-methylpentanoate hydro-lyase (EC 4.2.1.9), encoded by AAV35_RS03630.
- NADP + 2,3-Dihydroxy-isovalerate <=> NADPH + H+ + 2-Oxo-3-hydroxyisovalerate in the cytosol. (R)-2,3-Dihydroxy-3-methylbutanoate:NADP+ oxidoreductase (isomerizing) (EC 1.1.1.86), encoded by AAV35_RS08085.

Genes: AAV35_RS08080, AAV35_RS08085, AAV35_RS08065, AAV35_RS08070, AAV35_RS08075, AAV35_RS05870, AAV35_RS03630

Subsystem: Valine, leucine and isoleucine biosynthesis